Phosphatidylethanolamine Biosynthesis PE(22:1(13Z)/18:3(6Z,9Z,12Z)) (SMP0015673, PW016545)

Organism: Homo sapiens
Category: Metabolite Pathway / Metabolic

Summary
Phosphatidylethanolamines (PE) are a class of phospholipids that incorporate a phosphoric acid headgroup into a diacylglycerol backbone. They are the second most abundant phospholipid in eukaryotic cell membranes, and contrary to phosphatidylcholine, it is concentrated with phosphatidylserine in the cell membrane's inner leaflet. In Homo sapiens, there exist two phosphatidylethanolamine biosynthesis pathways. In the visualization, all enzymes that are dark green in colour are membrane-localized. The first pathway synthesizes phosphatidylethanolamine from ethanolamine via the Kennedy pathway. First, the cytosol-localized enzyme choline/ethanolamine kinase catalyzes the conversion of choline into phosphocholine. Second, choline-phosphate cytidylyltransferase, localized to the endoplasmic reticulum membrane, catalyzes the conversion of phosphocholine to CDP-choline. Last, choline/ethanolaminephosphotransferase catalyzes phosphatidylcholine biosynthesis from CDP-choline. It requires either magnesium or manganese ions as cofactors. Phosphatidylethanolamine is also synthesized from phosphatidylserine at the mitochondrial inner membrane by phosphatidylserine decarboxylase. Phosphatidylserine, itself, is synthesized using a base-exchange reaction with phosphatidylcholine. This reaction is catalyzed by phosphatidylserine synthase which is located in the endoplasmic reticulum membrane.

Reactions and transport
1. L-Serine + PC(22:1(13Z)/18:3(6Z,9Z,12Z)) => PS(22:1(13Z)/18:3(6Z,9Z,12Z)) + Choline; catalyst: Phosphatidylserine synthase 1 (PTDSS1); EC 2.7.8.-
2. PS(22:1(13Z)/18:3(6Z,9Z,12Z)) => Carbon dioxide + PE(22:1(13Z)/18:3(6Z,9Z,12Z)); catalyst: Phosphatidylserine decarboxylase proenzyme (PISD)
3. Ethanolamine + Adenosine triphosphate => Adenosine diphosphate + Hydrogen Ion + O-Phosphoethanolamine; catalyst: Choline kinase alpha (CHKA); EC 2.7.1.82
4. Cytidine triphosphate + O-Phosphoethanolamine => CDP-Ethanolamine + Pyrophosphate; catalyst: Ethanolamine-phosphate cytidylyltransferase (PCYT2); EC 2.7.7.14
5. CDP-Ethanolamine + DG(22:1(13Z)/18:3(6Z,9Z,12Z)/0:0) => Cytidine monophosphate + PE(22:1(13Z)/18:3(6Z,9Z,12Z)); catalyst: Choline/ethanolaminephosphotransferase 1 (CEPT1)

Linked pathways
Phosphatidylcholine Biosynthesis via PC(22:1(13Z)/18:3(6Z,9Z,12Z))

Proteins
Phosphatidylserine synthase 1 (PTDSS1, P48651); Phosphatidylserine decarboxylase proenzyme (PISD, Q9UG56); Ethanolamine-phosphate cytidylyltransferase (PCYT2, Q99447); Choline/ethanolaminephosphotransferase 1 (CEPT1, Q9Y6K0); Choline kinase alpha (CHKA, P35790)

Metabolites
Adenosine diphosphate; Adenosine triphosphate; CDP-Ethanolamine; Carbon dioxide; Choline; Cytidine monophosphate; Cytidine triphosphate; DG(22:1(13Z)/18:3(6Z,9Z,12Z)/0:0); Ethanolamine; Hydrogen Ion; L-Serine; O-Phosphoethanolamine; PC(22:1(13Z)/18:3(6Z,9Z,12Z)); PE(22:1(13Z)/18:3(6Z,9Z,12Z)); PS(22:1(13Z)/18:3(6Z,9Z,12Z)); Pyrophosphate

References
PMID 22791820, PMID 10893425, PMID 19915674, PMID 1618328, PMID 16554811, PMID 15489334, PMID 9083101, PMID 14702039